Model Exported from COBRA Toolbox (emilpaulitz/PCM): MetaCyc:L-valine biosynthesis
Organism: an organism or community that the file does not name
5 reactions and 4 genes.

- alpha-Ketoglutarate, 2-Oxoglutarate + L-Valine <-> Glutamate + 3-Methyl-2-oxobutanoate in the chloroplast. L-Valine:2-oxoglutarate aminotransferase (EC 2.6.1.42), encoded by ATTsu_0_3G45470.
- (R)-2,3-dihydroxy-3-methylbutanoate <-> H2O, water + 3-Methyl-2-oxobutanoate in the chloroplast. (R)-2,3-Dihydroxy-3-methylbutanoate hydro-lyase (EC 4.2.1.9), encoded by ATTsu_0_3G33170.
- 2 Pyruvate + H+, proton -> CO2, carbon dioxide + 2-Acetolactate in the chloroplast. pyruvate:pyruvate acetaldehydetransferase (decarboxylating); (EC 2.2.1.6), encoded by ATTsu_0_3G44400.
- Nicotinamide adenine dinucleotide phosphate - reduced + H+, proton + 2-Acetolactate <-> Nicotinamide adenine dinucleotide phosphate + (R)-2,3-dihydroxy-3-methylbutanoate in the chloroplast. 2,3-Dihydroxy-3-methylbutanoate:NADP+ oxidoreductase (isomerizing) (EC 1.1.1.86), encoded by ATTsu_0_3G53980.
- Nicotinamide adenine dinucleotide phosphate + (R)-2,3-dihydroxy-3-methylbutanoate <-> Nicotinamide adenine dinucleotide phosphate - reduced + H+, proton + 2-Acetolactate in the chloroplast. (R)-2,3-dihydroxy-3-methylbutanoate:NADP+ oxidoreductase (isomerizing) (EC 1.1.1.86), encoded by ATTsu_0_3G53980.

Genes: ATTsu_0_3G44400, ATTsu_0_3G45470, ATTsu_0_3G53980, ATTsu_0_3G33170